Citric acid cycle in Paenibacillus daejeonensis DSM 15491
Subsystem of AGORA 1.03 Paenibacillus daejeonensis DSM 15491, a genome-scale metabolic model of Paenibacillus daejeonensis DSM 15491. It holds 23 reactions and 31 genes.

1. Aconitase (ACONT), EC 4.2.1.3
   Citrate <=> Isocitrate  (cytosol)
   Genes: 1122917.3.peg.1672

2. aconitase (half-reaction B, Isocitrate hydro-lyase) (ACONTb), EC 4.2.1.3
   cis-Aconitate + H2O <=> Isocitrate  (cytosol)
   Genes: g.29647.CDS.1578 and unknown gene

3. Isocitrate Dehydrogenase (NADP) (ICDHy)
   Isocitrate + NADP+ => 2-Oxoglutarate + CO2 + NADPH  (cytosol)
   Genes: 1122917.3.peg.6202

4. 2-oxoglutarate synthase (rev) (OOR2r)
   CO2 + Reduced ferredoxin + Succinyl-CoA <=> 2-Oxoglutarate + CoA + Oxidized ferredoxin + H+  (cytosol)
   Genes: 1122917.3.peg.5489 or 1122917.3.peg.5490

5. 2-oxoglutarate dehydrogenase (r0163c)
   2-Oxoglutarate + H+ + Thiamine diphosphate => 3-Carboxy-1-hydroxypropyl-ThPP + CO2  (cytosol)
   Genes: g.29647.CDS.6291

6. 3-Carboxy-1-hydroxypropyl-ThPP:lipoamide (3CARLPDH)
   3-Carboxy-1-hydroxypropyl-ThPP + lipoamide <=> S-Succinyldihydrolipoamide + Thiamine diphosphate  (cytosol)
   Genes: g.29647.CDS.6291

7. aconitase (half-reaction A, Citrate hydro-lyase) (ACONTa), EC 4.2.1.3
   Citrate <=> cis-Aconitate + H2O  (cytosol)
   Genes: unknown gene and g.29647.CDS.1578

8. Oxaloacetate synthase, reversible (OAASr)
   Citrate + CoA + H+ <=> Acetyl-CoA + H2O + Oxaloacetate  (cytosol)
   Genes: 1122917.3.peg.6203

9. Malate Dehydrogenase (MDH), EC 1.1.1.299, 1.1.1.37
   (S)-malate(2-) + NAD+ <=> H+ + NADH + Oxaloacetate  (cytosol)
   Genes: 1122917.3.peg.6201

10. ITP oxaloacetate carboxy lyase adding ITP phosphoenolpyruvate forming, irreversible (OAACLi)
   ITP(3-) + Oxaloacetate => CO2 + IDP(3-) + Phosphoenolpyruvate  (cytosol)
   Genes: g.29647.CDS.5953

11. succinate dehyrdogenase (SUCD4)
   FADH2 + Ubiquinone-8 <=> FAD + Ubiquinol-8  (cytosol)
   Genes: ((g.29647.CDS.490 or g.29647.CDS.3954 or g.29647.CDS.2328 or g.29647.CDS.6287 or g.29647.CDS.607 or g.29647.CDS.10) and (g.29647.CDS.2457 or g.29647.CDS.2673 or g.29647.CDS.6245)) or g.29647.CDS.6205

12. fumarate reductase (FRD2)
   Fumarate + Menaquinol 8 => Menaquinone 8 + Succinate  (cytosol)
   Genes: (1122917.3.peg.2583 and 1122917.3.peg.2584) or (1122917.3.peg.6307 and 1122917.3.peg.6308 and 1122917.3.peg.6309)

13. Malate dehydrogenase (menaquinone 8 as acceptor) (MDH3)
   (S)-malate(2-) + Menaquinone 8 => Menaquinol 8 + Oxaloacetate  (cytosol)
   Genes: 1122917.3.peg.4052

14. succinate dehydrogenase (irreversible) (menaquinone8) (SUCDimq)
   Menaquinone 8 + Succinate => Fumarate + Menaquinol 8  (cytosol)
   Genes: (1122917.3.peg.2583 and 1122917.3.peg.2584) or (1122917.3.peg.6307 and 1122917.3.peg.6308 and 1122917.3.peg.6309)

15. fumarate reductase (FRD3), EC 1.3.99.1
   2-Demethylmenaquinol 8 + Fumarate => 2-Demethylmenaquinone 8 + Succinate  (cytosol)
   Genes: (1122917.3.peg.2583 and 1122917.3.peg.2584) or (1122917.3.peg.6307 and 1122917.3.peg.6308 and 1122917.3.peg.6309)

16. succinate dehydrogenase (SUCD1), EC 1.3.5.1
   FAD + Succinate <=> FADH2 + Fumarate  (cytosol)
   Genes: g.29647.CDS.6205 and (g.29647.CDS.2457 or g.29647.CDS.6245 or g.29647.CDS.2673) and (g.29647.CDS.490 or g.29647.CDS.3954 or g.29647.CDS.2328 or g.29647.CDS.6287 or g.29647.CDS.10 or g.29647.CDS.607)

17. fumarate reductase (FRD7)
   Fumarate + Ubiquinol-8 => Ubiquinone-8 + Succinate  (cytosol)

18. succinate dehydrogenase (irreversible) (SUCDi)
   Ubiquinone-8 + Succinate => Fumarate + Ubiquinol-8  (cytosol)
   Genes: (1122917.3.peg.2583 and 1122917.3.peg.2584) or (1122917.3.peg.6307 and 1122917.3.peg.6308 and 1122917.3.peg.6309)

19. Fumarase (FUM), EC 4.2.1.2
   Fumarate + H2O <=> (S)-malate(2-)  (cytosol)
   Genes: 1122917.3.peg.3446 or 1122917.3.peg.6304

20. (S)-Malate:FAD oxidoreductase, irreversible (MALFADOi)
   FAD + (S)-malate(2-) => FADH2 + Oxaloacetate  (cytosol)
   Genes: g.29647.CDS.4396

21. Malate dehydrogenase (ubiquinone 8 as acceptor) (MDH2)
   (S)-malate(2-) + Ubiquinone-8 => Oxaloacetate + Ubiquinol-8  (cytosol)
   Genes: 1122917.3.peg.4052

22. succinyl-CoA synthetase (ADP-forming) (SUCOAS), EC 6.2.1.5
   ATP + CoA + Succinate <=> ADP + phosphate + Succinyl-CoA  (cytosol)
   Genes: 1122917.3.peg.5584 or 1122917.3.peg.5585

23. succinyl-CoA:enzyme N6-(dihydrolipoyl)lysine S-succinyltransferase, irreversible (r0556ci)
   dihydrolipoamide + Succinyl-CoA => S-Succinyldihydrolipoamide + CoA  (cytosol)
   Genes: g.29647.CDS.6373